One subsystem of Oscillatoria-nigro-viridis (paromita98/RECONSTRUCTION-OF-GENOME-SCALE-METABOLIC-MODEL), a genome-scale metabolic model of an organism or community that the file does not name: 3 reactions and 1 gene.

1. Arachidonate:oxygen 5-oxidoreductase, EC 1.13.11.34
   O2 + Arachidonate → 5(S)-HPETE  (cytosol)
   Genes: NC_019729_1_5997995_5999464

2. arachidonate:oxygen 5-oxidoreductase, EC 1.13.11.34
   5(S)-HPETE → H2O + LTA4  (cytosol)
   Genes: NC_019729_1_5997995_5999464

3. Arachidonate 5-lipoxygenase, EC 1.13.11.34
   O2 + Arachidonate → H2O + LTA4  (cytosol)
   Genes: NC_019729_1_5997995_5999464

Subsystem: aspirin triggered resolvin D biosynthesis